One subsystem of Model Exported from COBRA Toolbox (emilpaulitz/PCM), a genome-scale metabolic model of an organism or community that the file does not name: 4 reactions and 4 genes.

1. R5P diphosphokinase, EC 2.7.6.1
   Adenosine 5-triphosphate + D-Ribose 5-phosphate + 0.0332708 prot_G00222 → Adenosine 5-monophosphate + H+, proton + 5-Phosphoribosyl 1-pyrophosphate  (chloroplast)
   Genes: ATAre_1_1G19580
   Rhea 15609, 15610; KEGG R01049; MetaNetX MNXR189826

2. R5P diphosphokinase, EC 2.7.6.1
   Adenosine 5-triphosphate + D-Ribose 5-phosphate + 0.0322017 prot_G00110 → Adenosine 5-monophosphate + H+, proton + 5-Phosphoribosyl 1-pyrophosphate  (chloroplast)
   Genes: ATAre_1_1G38630
   Rhea 15609, 15610; KEGG R01049; MetaNetX MNXR189826

3. R5P diphosphokinase, EC 2.7.6.1
   Adenosine 5-triphosphate + D-Ribose 5-phosphate + 0.0325179 prot_G00581 → Adenosine 5-monophosphate + H+, proton + 5-Phosphoribosyl 1-pyrophosphate  (chloroplast)
   Genes: ATAre_1_2G33660
   Rhea 15609, 15610; KEGG R01049; MetaNetX MNXR189826

4. R5P diphosphokinase, EC 2.7.6.1
   Adenosine 5-triphosphate + D-Ribose 5-phosphate + 0.0317078 prot_G00553 → Adenosine 5-monophosphate + H+, proton + 5-Phosphoribosyl 1-pyrophosphate  (chloroplast)
   Genes: ATAre_1_2G42680
   Rhea 15609, 15610; KEGG R01049; MetaNetX MNXR189826

Subsystem: PRPP synthesis